One subsystem of SRR9220596.asm1 (Gibbons-Lab/2021_microbiome_course_data), a genome-scale metabolic model of an organism or community that the file does not name: 15 reactions and 19 genes.
The model file names no subsystems; reactions are grouped by the subsystem or pathway that their identifiers have in BiGG, VMH, KEGG or MetaCyc, so a group may be only a fragment of its pathway.

reaction | equation | compartment | EC | gene rule | PMID
Murein polymerizing transglycosylase | 2 Undecaprenyl-diphospho-N-acetylmuramoyl-(N-acetylglucosamine)-L-ala-D-glu-meso-2,6-diaminopimeloyl-D-ala-D-ala [cytosol] -> 2 H+ [cytosol] + Two linked disacharide pentapeptide murein units (uncrosslinked, middle of chain) [periplasm] + 2 Undecaprenyl diphosphate [cytosol] | several | - | k141_138_128 or k141_175_26 or k141_178_39 or k141_236_69 or (k141_138_128 and k141_183_38) or (k141_175_26 and k141_183_38) or (k141_183_38 and k141_236_69) or (k141_138_128 and k141_178_34 and k141_183_38) or (k141_168_123 and k141_178_34 and k141_183_38) or (k141_175_26 and k141_178_34 and k141_183_38) or (k141_178_34 and k141_183_38 and k141_236_69) | -
Murein crosslinking transpeptidase 1A:(A2pm->D-ala) (periplasm) | Two linked disacharide pentapeptide murein units (uncrosslinked, middle of chain) -> D-Alanine + Two disacharide linked murein units, pentapeptide crosslinked tetrapeptide (A2pm->D-ala) (middle of chain) | periplasm | - | k141_130_69 or k141_138_128 or k141_175_26 or k141_178_39 or (k141_130_69 and k141_138_128 and k141_178_39) or (k141_130_69 and k141_175_26 and k141_178_39) | -
Murein D,D-carboxypeptidase (murein5px4p) (periplasm) | H2O + Two disacharide linked murein units, pentapeptide crosslinked tetrapeptide (A2pm->D-ala) (middle of chain) -> D-Alanine + Two disacharide linked murein units, tetrapeptide corsslinked tetrapeptide (A2pm->D-ala) (middle of chain) | periplasm | 3.4.16.4 | k141_130_66 or k141_168_97 or k141_180_92 or k141_232_230 or k141_236_156 or k141_90_235 | -
Murein L,D-carboxypeptidase (murein5px4p) (periplasm) | H2O + Two disacharide linked murein units, pentapeptide crosslinked tetrapeptide (A2pm->D-ala) (middle of chain) -> D-Alanyl-D-alanine + Two disacharide linked murein units, tripeptide crosslinked tetrapeptide (A2pm->D-ala) (middle of chain) | periplasm | 3.4.17.13 | k141_0_112 or k141_183_81 or k141_232_99 or k141_283_22 or k141_90_206 | -
Murein crosslinking transpeptidase 1B:(A2pm->A2pm) (periplasm) | Two linked disacharide pentapeptide murein units (uncrosslinked, middle of chain) -> D-Alanyl-D-alanine + Two disacharide linked murein units, pentapeptide corsslinked tripeptide (A2pm->A2pm) (middle of chain) | periplasm | - | k141_0_112 or k141_130_69 or k141_138_128 or k141_175_26 or k141_232_99 | -
Murein L,D-carboxypeptidase (murein5px3p) (periplasm) | H2O + Two disacharide linked murein units, pentapeptide corsslinked tripeptide (A2pm->A2pm) (middle of chain) -> D-Alanyl-D-alanine + Two disacharide linked murein units, tripeptide crosslinked tripeptide (A2pm->A2pm) (middle of chain) | periplasm | 3.4.17.13 | k141_0_112 or k141_183_81 or k141_232_99 or k141_283_22 or k141_90_206 | -
Murein D,D-carboxypeptidase (murein5p5p) (periplasm) | H2O + Two linked disacharide pentapeptide murein units (uncrosslinked, middle of chain) -> D-Alanine + Two linked disacharide pentapeptide and tetrapeptide murein units (uncrosslinked, middle of chain) | periplasm | 3.4.16.4 | k141_130_66 or k141_168_97 or k141_180_92 or k141_232_230 or k141_236_156 or k141_90_235 | -
Murein D,D-carboxypeptidase (murein5p4p) (periplasm) | H2O + Two linked disacharide pentapeptide and tetrapeptide murein units (uncrosslinked, middle of chain) -> D-Alanine + Two linked disacharide tetrapeptide murein units (uncrosslinked, middle of chain) | periplasm | 3.4.16.4 | k141_130_66 or k141_168_97 or k141_180_92 or k141_232_230 or k141_236_156 or k141_90_235 | -
Murein L,D-carboxypeptidase (murein4p4p) (periplasm) | H2O + Two linked disacharide tetrapeptide murein units (uncrosslinked, middle of chain) -> D-Alanine + Two linked disacharide tetrapeptide and tripeptide murein units (uncrosslinked, middle of chain) | periplasm | 3.4.17.13 | k141_0_112 or k141_183_81 or k141_232_99 or k141_283_22 or k141_90_206 | -
Murein L,D-carboxypeptidase (murein4p3p) (periplasm) | H2O + Two linked disacharide tetrapeptide and tripeptide murein units (uncrosslinked, middle of chain) -> D-Alanine + Two linked disacharide tripeptide murein units (uncrosslinked, middle of chain) | periplasm | 3.4.17.13 | k141_0_112 or k141_183_81 or k141_232_99 or k141_283_22 or k141_90_206 | -
Murein L,D-carboxypeptidase (murein5p5p) (periplasm) | H2O + Two linked disacharide pentapeptide murein units (uncrosslinked, middle of chain) -> D-Alanyl-D-alanine + Two linked disacharide pentapeptide and tripeptide murein units (uncrosslinked, middle of chain) | periplasm | 3.4.17.13 | k141_0_112 or k141_183_81 or k141_232_99 or k141_283_22 or k141_90_206 | -
Murein D,D-carboxypeptidase (murein5p3p) (periplasm) | H2O + Two linked disacharide pentapeptide and tripeptide murein units (uncrosslinked, middle of chain) -> D-Alanine + Two linked disacharide tetrapeptide and tripeptide murein units (uncrosslinked, middle of chain) | periplasm | 3.4.16.4 | k141_130_66 or k141_168_97 or k141_180_92 or k141_232_230 or k141_236_156 or k141_90_235 | -
Murein polymerizing transglycosylase 2 (three linked units) | Two linked disacharide pentapeptide murein units (uncrosslinked, middle of chain) [periplasm] + Undecaprenyl-diphospho-N-acetylmuramoyl-(N-acetylglucosamine)-L-ala-D-glu-meso-2,6-diaminopimeloyl-D-ala-D-ala [cytosol] -> H+ [cytosol] + Three linked disacharide pentapeptide murein units (uncrosslinked, middle of chain) [periplasm] + Undecaprenyl diphosphate [cytosol] | several | - | k141_138_128 or k141_175_26 or k141_236_69 or (k141_138_128 and k141_183_38) or (k141_175_26 and k141_183_38) or (k141_183_38 and k141_236_69) or (k141_138_128 and k141_178_34 and k141_183_38) or (k141_168_123 and k141_178_34 and k141_183_38) or (k141_175_26 and k141_178_34 and k141_183_38) or (k141_178_34 and k141_183_38 and k141_236_69) | -
Murein crosslinking transpeptidase 1A:(A2pm->D-ala) (periplasm) | Three linked disacharide pentapeptide murein units (uncrosslinked, middle of chain) -> 2 D-Alanine + Three disacharide linked murein units (pentapeptide crosslinked tetrapeptide (A2pm->D-ala) tetrapeptide corsslinked tetrapeptide (A2pm->D-ala)) (middle of chain) | periplasm | - | k141_130_69 or k141_138_128 or k141_175_26 or k141_178_39 or (k141_130_69 and k141_138_128 and k141_178_39) or (k141_130_69 and k141_175_26 and k141_178_39) | -
Murein D,D-carboxypeptidase (murein5px4px4p) (periplasm) | H2O + Three disacharide linked murein units (pentapeptide crosslinked tetrapeptide (A2pm->D-ala) tetrapeptide corsslinked tetrapeptide (A2pm->D-ala)) (middle of chain) -> D-Alanine + Three disacharide linked murein units (tetrapeptide crosslinked tetrapeptide (A2pm->D-ala) & tetrapeptide corsslinked tetrapeptide (A2pm->D-ala)) (middle of chain) | periplasm | 3.4.16.4 | k141_130_66 or k141_168_97 or k141_180_92 or k141_232_230 or k141_236_156 or k141_90_235 | -

Subsystem: Murein Biosynthesis